Pichia pastoris (Schwebus/DTU_Biobuilders_2021): Methanol metabolism
Organism: Komagataella pastoris
9 reactions and 15 genes.

- 2 Ferrocytochrome c_C42H44FeN8O8S2R4 + H2O2_H2O2 => 2 Ferricytochrome c_C42H44FeN8O8S2R4 + 2 H2O_H2O in the mitochondrion. ferrocytochrome-c:hydrogen-peroxide oxidoreductase, encoded by PAS_chr2-2_0127 or PAS_chr2-1_0115.
- H2O2_H2O2 => 2 H+_H + Oxygen_O2 in the cytosol. superoxide:superoxide oxidoreductase, encoded by PAS_chr4_0786 or PAS_chr1-1_0275.
- NAD+_C21H28N7O14P2 + S-(Hydroxymethyl)glutathione_C11H19N3O7S => NADH_C21H29N7O14P2 + H+_H + S-Formylglutathione_C11H17N3O7S in the cytosol. S-(hydroxymethyl)glutathione dehydrogenase, encoded by PAS_chr3_1028.
- H2O_H2O + S-Formylglutathione_C11H17N3O7S <=> Formate_CH2O2 + Glutathione_C10H17N3O6S in the cytosol. S-Formylglutathione hydrolase, encoded by PAS_chr3_0867.
- Glutathione_C10H17N3O6S + Formaldehyde_CH2O => S-(Hydroxymethyl)glutathione_C11H19N3O7S in the cytosol. S-(hydroxymethyl)glutathione synthase, encoded by PAS_chr2-1_0313.
- Oxygen_O2 + Methanol_CH4O => H2O2_H2O2 + Formaldehyde_CH2O in the peroxisome. Methanol:oxygen oxidereductase, encoded by PAS_chr4_0821 or PAS_chr4_0152.
- 2 H2O2_H2O2 => 2 H2O_H2O in the peroxisome. hydrogen-peroxide:hydrogen-peroxide oxidoreductase, encoded by PAS_chr2-2_0131.
- H2O2_H2O2 => 2 H+_H + Oxygen_O2 in the peroxisome. superoxide:superoxide oxidoreductase, encoded by PAS_chr2-1_0230 or PAS_chr1-4_0071 or PAS_chr4_0788 or PAS_chr1-1_0275.
- Formaldehyde_CH2O + D-Xylulose 5-phosphate_C5H11O8P => D-Glyceraldehyde 3-phosphate_C3H7O6P + Glycerone_C3H6O3 in the peroxisome. D-Xylulose-5-phosphate:formaldehyde glycolaldehydetransferase, encoded by PAS_chr3_0832 or PAS_chr3_0834.